phospholipid biosynthesis CDP-DG(12:0/18:1(9Z)) II (PW001843)

Organism: Escherichia coli K-12 MG1655
Source: ECMDB

Reactions of these enzymes among the pathway's metabolites
1. Dihydroxyacetone phosphate + Hydrogen Ion + NADPH => NADP + Glycerol 3-phosphate; enzyme: Glycerol-3-phosphate dehydrogenase [NAD(P)+] (gpsA)
2. DG(12:0/18:1(9Z)/0:0) + Hydrogen Ion + Cytidine triphosphate => CDP-DG(12:0/18:1(9Z)) + Pyrophosphate; enzyme: Phosphatidate cytidylyltransferase (cdsA)
3. CDP-DG(12:0/18:1(9Z)) + L-Serine => PS(12:0(3-OH)/18:1(9Z)) + Cytidine monophosphate + Hydrogen Ion; enzyme: CDP-diacylglycerol--serine O-phosphatidyltransferase (pssA)
4. PS(12:0(3-OH)/18:1(9Z)) + Hydrogen Ion => PE(12:0/18:1(11Z)) + Carbon dioxide; enzyme: Phosphatidylserine decarboxylase proenzyme (psd)

Proteins
1-acyl-sn-glycerol-3-phosphate acyltransferase (plsC, b3018, P26647); Acyl carrier protein (acpP, b1094, P0A6A8); CDP-diacylglycerol--serine O-phosphatidyltransferase (pssA, b2585, P23830); Glycerol-3-phosphate acyltransferase (plsB, b4041, P0A7A7); Glycerol-3-phosphate dehydrogenase [NAD(P)+] (gpsA, b3608, P0A6S7); Phosphatidate cytidylyltransferase (cdsA, b0175, P0ABG1); Phosphatidylserine decarboxylase proenzyme (psd, b4160, P0A8K1)

Metabolites
CDP-DG(12:0/18:1(9Z)); Carbon dioxide; Coenzyme A; Cytidine monophosphate; Cytidine triphosphate; DG(12:0/18:1(9Z)/0:0); DG(19:1(9Z)/18:1(9Z)/0:0); Dihydroxyacetone phosphate; Glycerol 3-phosphate; Hydrogen ion; L-Serine; LPA(18:1(9Z)/0:0); NADP; NADPH; Octadecenoyl-CoA (N-C18:1CoA); PE(12:0/18:1(11Z)); PS(12:0(3-OH)/18:1(9Z)); Pyrophosphate; Stearoyl-CoA